Pathway: Sulfur cycle - Lysobacter helvus
KEGG pathway lhx01320
Organism: Lysobacter helvus (Prokaryotes > Bacteria > other Gammaproteobacteria > Lysobacter)
Derived from the reference map by orthology, which does not show that the pathway is active here.
Class: Pathway map

Reactions
  Sulfate => Adenylyl sulfate. ATP + Sulfate <=> Diphosphate + Adenylyl sulfate (R00529, EC 2.7.7.4). Catalysed by bifunctional enzyme CysN/CysC: nodQ (LYSHEL_18760); sulfate adenylyltransferase subunit 2: cysD (LYSHEL_18750).
  Adenylyl sulfate => 3'-Phosphoadenylyl sulfate. ATP + Adenylyl sulfate <=> ADP + 3'-Phosphoadenylyl sulfate (R00509, EC 2.7.1.25). Catalysed by bifunctional enzyme CysN/CysC: nodQ.
  Hydrogen sulfide => L-Cysteine. O-Acetyl-L-serine + Hydrogen sulfide <=> L-Cysteine + Acetate (R00897, EC 2.5.1.47). Catalysed by cysteine synthase: cysK (LYSHEL_06070), LYSHEL_07240, LYSHEL_11740.
